One subsystem of SRR9220557.asm1 (Gibbons-Lab/2021_microbiome_course_data), a genome-scale metabolic model of an organism or community that the file does not name: 4 reactions and 1 gene.
The model file names no subsystems; reactions are grouped by the subsystem or pathway that their identifiers have in BiGG, VMH, KEGG or MetaCyc, so a group may be only a fragment of its pathway.

1. Ferrypioverdine  Pputida specific  Ton dependent transport
   Ferrypyoverdine P putida KT2440 specific [extracellular space] + H+ [periplasm] -> Ferrypyoverdine P putida KT2440 specific [periplasm] + H+ [cytosol]

2. Ferrypyoverdine  dissociation reduction  Pputida specific
   2 Ferrypyoverdine P putida KT2440 specific + Reduced pyrroloquinoline-quinone <-> 2 Fe2+ + 2 H+ + Pyrroloquinoline-quinone + 2 Pyoverdine P putida specific  (periplasm)

3. Pyoverdine export system
   ATP [cytosol] + H2O [cytosol] + Pyoverdine P putida specific [periplasm] -> ADP [cytosol] + H+ [cytosol] + Phosphate [cytosol] + Pyoverdine P putida specific [extracellular space]
   Genes: k141_14_373

4. Ferripyoverdine complex formation  P putida KT2440 specific
   Iron (Fe3+) + Pyoverdine P putida specific <-> Ferrypyoverdine P putida KT2440 specific  (extracellular space)
   Genes: none (spontaneous)

Subsystem: Iron uptake and metabolism